One subsystem of alpha_day_rs (Subasree514/Flux_Simulations), a genome-scale metabolic model of an organism or community that the file does not name: 5 reactions.

1. ACETOOHBUTSYN-RXN:Acetolactate synthase, EC 2.2.1.6
   2-OXOBUTANOATE + H+ + Pyruvate → 2-ACETO-2-HYDROXY-BUTYRATE + CARBON-DIOXIDE  (plastid)

2. ACETOOHBUTREDUCTOISOM-RXN:Ketol-acid reductoisomerase, EC 1.1.1.86
   2-ACETO-2-HYDROXY-BUTYRATE + NADPH + H+ → 1-KETO-2-METHYLVALERATE + NADP  (plastid)

3. DIHYDROXYMETVALDEHYDRAT-RXN:Dihydroxy-acid dehydratase, EC 4.2.1.9
   1-KETO-2-METHYLVALERATE → 2-KETO-3-METHYL-VALERATE + H2O  (plastid)

4. BRANCHED-CHAINAMINOTRANSFERILEU-RXN:Branched-chain amino acid aminotransferase, EC 2.6.1.42
   2-KETOGLUTARATE + L-Isoleucine ⇌ 2-KETO-3-METHYL-VALERATE + L-Glutamate  (plastid)

5. BRANCHED-CHAINAMINOTRANSFERILEU-RXN:Branched-chain amino acid aminotransferase, EC 2.6.1.42
   2-KETOGLUTARATE + L-Isoleucine ⇌ 2-KETO-3-METHYL-VALERATE + L-Glutamate  (mitochondrion)

Subsystem: L-isoleucine biosynthesis IV